Pseudomonas_citronellolis_P3B5_SEED_model (roschlec/phdproject), a genome-scale metabolic model of Pseudomonas citronellolis: subsystems with one or two reactions
The model file names no subsystems; reactions are grouped by the subsystem or pathway that their identifiers have in BiGG, VMH, KEGG or MetaCyc, so a group may be only a fragment of its pathway.

Biosynthesis of siderophore group nonribosomal peptides
- H2O + Isochorismate => Pyruvate + 2,3-Dihydroxy-2,3-dihydrobenzoate in the cytosol_0. Isochorismate pyruvate-hydrolase (EC 3.3.2.1), encoded by fig|53408.12.peg.4998 or fig|53408.12.peg.4002 or fig|53408.12.peg.2937 or fig|53408.12.peg.2577.

thiocyanate degradation II
- H2O + 2 H+ + Thiocyanate <=> NH3 + Carbonyl sulfide in the cytosol_0. thiocyanate aminohydrolase (EC 3.5.5.8), encoded by fig|53408.12.peg.6141.

Flavone and flavonol biosynthesis
- UDP-apiose + Cosmetin <=> UDP + Apiin in the cytosol_0. UDP apiose apigenin 7 O beta D glucoside 2 O beta D apiofuranosyltransferase (EC 2.4.2.25), encoded by fig|53408.12.peg.4975.
- S-Adenosyl-L-methionine + Apigenin <=> S-Adenosyl-homocysteine + H+ + Acacetin in the cytosol_0. S Adenosyl L methionine 5 7 4 trihydroxyflavone 4 O methyltransferase (EC 2.1.1.75), encoded by fig|53408.12.peg.102 or fig|53408.12.peg.2624 or fig|53408.12.peg.2932.

Caprolactam degradation
- H+ + 6-Oxohexanoate <=> H2O + Cyclohexan-1,2-dione in the cytosol_0. cyclohexane 1 2 dione acylhydrolase decyclizing (EC 3.7.1.11), encoded by fig|53408.12.peg.1299.
- H2O + O2 + Cyclohexanamine <=> NH3 + H2O2 + Cyclohexanone in the cytosol_0. Cyclohexylamine:oxygen oxidoreductase (deaminating) (EC 1.4.3.12), encoded by fig|53408.12.peg.4878.

superpathway of purines degradation in plants
- H2O + H+ + Guanosine <=> NH3 + Xanthosine in the cytosol_0. Guanosine aminohydrolase (EC 3.5.4.15), encoded by fig|53408.12.peg.585.

glycerol-3-phosphate to cytochrome bo oxidase electron transfer
- Glycerol-3-phosphate + Ubiquinone-8 => Glycerone-phosphate + Ubiquinol-8 in the cytosol_0. sn glycerol 3 phosphate ubiquinone 8 oxidoreductase (EC 1.1.5.3, 1.1.99.5), encoded by fig|53408.12.peg.2284 or fig|53408.12.peg.1911.
- Glycerol-3-phosphate + 2-Demethylmenaquinone 8 => Glycerone-phosphate + 2-Demethylmenaquinol 8 in the cytosol_0. anaerobic glycerol 3 phosphate dehydrogenase (EC 1.1.5.3, 1.1.99.5), encoded by fig|53408.12.peg.1911 or fig|53408.12.peg.2284.

superpathway of (Kdo)2-lipid A biosynthesis
- D-Arabinose5-phosphate <=> D-Ribulose5-phosphate in the cytosol_0. D arabinose 5 phosphate aldose ketose isomerase (EC 5.3.1.13), encoded by fig|53408.12.peg.1179.

(aminomethyl)phosphonate degradation
- H2O + PPi => 2 Phosphate + H+ in the cytosol_0. diphosphate phosphohydrolase (EC 3.6.1.1), encoded by fig|53408.12.peg.2627 or fig|53408.12.peg.5179.

Lipid A-core biosynthesis (E. coli K-12)
- 3 H+ + kdo2-lipid a + ADP-L-glycero-D-manno-heptose <=> ADP + heptosyl-kdo2-lipidA in the cytosol_0. heptosyltransferase I (LPS core synthesis) (EC 2.4.-.-), encoded by fig|53408.12.peg.5740.
- ADP-L-glycero-D-manno-heptose + heptosyl-kdo2-lipidA <=> ADP + heptosyl-heptosyl-kdo2-lipidA in the cytosol_0. heptosyltransferase II (LPS core synthesis) (EC 2.-.-.-), encoded by fig|53408.12.peg.5741.

kievitone detoxification
- Kievitone hydrate <=> H2O + Kievitone in the cytosol_0. Kievitone-hydrate hydro-lyase (EC 4.2.1.95), encoded by fig|53408.12.peg.2214.

anaerobic aromatic compound degradation (Thauera aromatica)
- H2O + 6-Oxo-2-hydroxycyclohexane-1-carboxyl-CoA <=> H+ + 3-Hydroxypimelyl-CoA in the cytosol_0. rxn03872 (EC 3.1.2.-, 3.7.1.21), encoded by fig|53408.12.peg.4711.

iron reduction and absorption
- NAD + H+ + 2 Fe2+ <=> NADH + 2 fe3 in the cytosol_0. Fe2 plus NAD plus oxidoreductase (EC 1.16.1.7), encoded by fig|53408.12.peg.4999 or fig|53408.12.peg.1731.

pyruvate fermentation to opines
- H2O + NAD + beta-Alanopine <=> NADH + Pyruvate + H+ + beta-Alanine in the cytosol_0. N D 1 carboxyethyl beta alanine NAD plus oxidoreductase beta alanine forming (EC 1.5.1.26), encoded by fig|53408.12.peg.5916 or fig|53408.12.peg.4475.

Carbon fixation pathways in prokaryotes
- (3S)-Citryl-CoA <=> Acetyl-CoA + Oxaloacetate + H+ in the cytosol_0. 3S citryl CoA oxaloacetate lyase acetyl CoA forming (EC 4.1.3.34), encoded by fig|53408.12.peg.1980.
- Fumarate + FADH2 => FAD + Succinate + H+ in the cytosol_0. Succinate:(acceptor) oxidoreductase (EC 1.3.99.1), encoded by fig|53408.12.peg.2385 or fig|53408.12.peg.2386 or ((fig|53408.12.peg.2755 or fig|53408.12.peg.2388) and fig|53408.12.peg.2387 and unknown gene) or (fig|53408.12.peg.2575 or fig|53408.12.peg.2571).

N-methyl-Δ1-pyrrolinium cation biosynthesis
- H2O + O2 + N-Methylputrescine <=> NH3 + H2O2 + 4-Methylaminobutanal in the cytosol_0. rxn03639 (EC 1.4.3.21, 1.4.3.22), encoded by fig|53408.12.peg.4385.

Cyanoamino acid metabolism
- L-Glutamate + L-3-Cyanoalanine <=> H2O + gamma-Glutamyl-beta-cyanoalanine in the cytosol_0. (5-Glutamyl)-peptide:amino-acid 5-glutamyltransferase (EC 2.3.2.2), encoded by fig|53408.12.peg.506 or fig|53408.12.peg.2558 or fig|53408.12.peg.6147.
- (Z)-Phenylacetaldehyde oxime <=> H2O + Benzyl cyanide in the cytosol_0. (Z)-phenylacetaldehyde-oxime hydro-lyase (EC 4.99.1.7), encoded by fig|53408.12.peg.6025 or fig|53408.12.peg.5658.

fructan biosynthesis
- 2 Sucrose <=> D-Glucose + 1F-beta-D-Fructosylsucrose in the cytosol_0. sucrose sucrose 1 beta D fructosyltransferase (EC 2.4.1.99), encoded by fig|53408.12.peg.1257.

Steroid hormone biosynthesis
- H2O + Dehydroepiandrosterone sulfate <=> Sulfate + H+ + DHA in the cytosol_0. 3beta-Hydroxyandrost-5-en-17-one 3-sulfate sulfohydrolase (EC 3.1.6.2), encoded by fig|53408.12.peg.2372 or fig|53408.12.peg.3311 or fig|53408.12.peg.1756 or fig|53408.12.peg.42.

citrate lyase activation
- ATP + Dephospho-CoA <=> Adenine + 2'-(5''-triphosphoribosyl)-3'-dephospho-CoA in the cytosol_0. ATP 3 dephospho CoA 5 triphosphoribosyltransferase (EC 2.4.2.52, 2.7.8.25), encoded by fig|53408.12.peg.5242 or fig|53408.12.peg.552.

Butirosin and neomycin biosynthesis
- NADH + FMN + 2 H+ => NAD + FMNH2 in the cytosol_0. FMNH2:NAD+ oxidoreductase (EC 1.5.1.-, 1.5.1.29, 1.5.1.39), encoded by fig|53408.12.peg.383 or fig|53408.12.peg.3876.

catechol degradation to beta-ketoadipate
- Muconolactone <=> H+ + cis,cis-Muconate in the cytosol_0. 2,5-Dihydro-5-oxofuran-2-acetate lyase (decyclizing) (EC 5.5.1.1), encoded by fig|53408.12.peg.2356.
- Muconolactone <=> 3-oxoadipate-enol-lactone in the cytosol_0. 5 oxo 2 5 dihydrofuran 2 acetate delta3 delat2 isomerase (EC 5.3.3.4), encoded by fig|53408.12.peg.2357.

superpathway of phospholipid biosynthesis I (bacteria)
- Glycerol-3-phosphate + strcoa => CoA + 1-octadecanoyl-sn-glycerol 3-phosphate in the cytosol_0. acyl CoA sn glycerol 3 phosphate 1 O acyltransferase (EC 2.3.1.15), encoded by fig|53408.12.peg.4759 or (fig|53408.12.peg.676 and fig|53408.12.peg.1974).

Clavulanic acid biosynthesis
- L-Arginine + Glyceraldehyde3-phosphate <=> Phosphate + H+ + L-N2-(2-Carboxyethyl)arginine in the cytosol_0. rxn03762 (EC 2.5.1.66), encoded by fig|53408.12.peg.1186.

acetyl-CoA fermentation to butanoate II
- NADP + 3-Hydroxybutanoyl-CoA <=> NADPH + 2 H+ + Acetoacetyl-CoA in the cytosol_0. (S)-3-Hydroxybutanoyl-CoA:NADP+ oxidoreductase (EC 1.1.1.157, 1.1.1.36), encoded by fig|53408.12.peg.6159 or fig|53408.12.peg.3223 or fig|53408.12.peg.4229.

Bisphenol degradation
- O2 + Resacetophenone <=> Formate + 2 H+ + 4-Hydroxybenzoate in the cytosol_0. 2,4'-dihydroxyacetophenone oxidoreductase (C-C-bond-cleaving) (EC 1.13.11.41), encoded by fig|53408.12.peg.3310 or fig|53408.12.peg.1347.

Lipoic acid metabolism
- ATP + Lipoate <=> PPi + Lipoyl-AMP in the cytosol_0. ATP:lipoate adenylyltransferase (EC 2.7.7.63), encoded by fig|53408.12.peg.1844.

Indole alkaloid biosynthesis
- S-Adenosyl-L-methionine + 16-Methoxy-2,3-dihydro-3-hydroxytabersonine <=> S-Adenosyl-homocysteine + H+ + Deacetoxyvindoline in the cytosol_0. S Adenosyl L methionine 16 methoxy 2 3 dihydro 3 hydroxytabersonine N methyltransferase (EC 2.1.1.99), encoded by fig|53408.12.peg.5376.

D-Arginine and D-ornithine metabolism
- Ornithine <=> D-Ornithine in the cytosol_0. ornithine racemase (EC 5.1.1.10, 5.1.1.12, 5.1.1.9), encoded by fig|53408.12.peg.3866 or fig|53408.12.peg.1923 or fig|53408.12.peg.357 or fig|53408.12.peg.67.
- L-Arginine <=> D-Arginine in the cytosol_0. arginine racemase (EC 5.1.1.9), encoded by fig|53408.12.peg.67 or fig|53408.12.peg.3866 or fig|53408.12.peg.1923 or fig|53408.12.peg.357.

superoxide radicals degradation
- 2 H+ + 2 O2- => O2 + H2O2 in the cytosol_0. Superoxide:superoxide oxidoreductase (EC 1.15.1.1), encoded by fig|53408.12.peg.1168 or fig|53408.12.peg.5216.

superpathway of chorismate metabolism
- H2O + GTP => Formate + H+ + 7,8-Dihydroneopterin 3'-triphosphate in the cytosol_0. GTP 7,8-8,9-dihydrolase (EC 3.5.4.16), encoded by (fig|53408.12.peg.5093 or fig|53408.12.peg.4005) or fig|53408.12.peg.108.
- Farnesylfarnesylgeraniol + 1-4-Dihydroxy-2-naphthoate => CO2 + PPi + 2-Demethylmenaquinol 8 in the cytosol_0. 1,4-dihydroxy-2-naphthoate octaprenyltransferase (EC 2.5.1.74), encoded by unknown gene.

choline-O-sulfate degradation
- H2O + Choline sulfate => Sulfate + H+ + Choline in the cytosol_0. Choline sulfate sulfohydrolase (EC 3.1.6.6), encoded by fig|53408.12.peg.2372 or fig|53408.12.peg.3311 or fig|53408.12.peg.1756 or fig|53408.12.peg.42.

TCA cycle VII (acetate-producers)
- L-Malate + Ubiquinone-8 => Oxaloacetate + Ubiquinol-8 in the cytosol_0. FAD dependent malate dehydrogenase (EC 1.1.5.4, 1.1.99.16), encoded by fig|53408.12.peg.5234.

lupulone and humulone biosynthesis
- 3 H+ + 3 Malonyl-CoA + Isovaleryl-CoA <=> 4 CoA + 3 CO2 + 3-Methyl-1-(2,4,6-trihydroxyphenyl)butan-1-one in the cytosol_0. Isovaleryl-CoA:malonyl-CoA acyltransferase (EC 2.3.1.156), encoded by fig|53408.12.peg.3028 or fig|53408.12.peg.996.

rubber biosynthesis
- Isopentenyldiphosphate + Farnesyldiphosphate => PPi + H+ + trans,trans,cis-Geranylgeranyl diphosphate in the cytosol_0. Farnesyl diphosphate Isopentenyl diphosphate farnesyl cistransferase (EC 2.5.1.-), encoded by fig|53408.12.peg.4735.

sophoraflavanone G biosynthesis
- DMAPP + Leachianone G <=> PPi + H+ + Sophoraflavanone G in the cytosol_0. dimethylallyl-diphosphate:leachianone-G 2''-dimethylallyltransferase (EC 2.5.1.71), encoded by fig|53408.12.peg.5675.

Tropane, piperidine and pyridine alkaloid biosynthesis
- O2 + N-Methylputrescine <=> NH3 + H2O2 + 1-Methylpyrrolinium in the cytosol_0. primary amine oxidase (EC 1.4.3.21), encoded by fig|53408.12.peg.4385.
- H2O + O2 + Cadaverine <=> NH3 + H2O2 + 5-Aminopentanal in the cytosol_0. primary amine oxidase (EC 1.4.3.21), encoded by fig|53408.12.peg.4385.

formaldehyde oxidation II (glutathione-dependent)
- NADP + S-(Hydroxymethyl)glutathione <=> NADPH + H+ + S-Formylglutathione in the cytosol_0. S-(hydroxymethyl)glutathione:NADP+ oxidoreductase (EC 1.1.1.284), encoded by fig|53408.12.peg.4712.

Selenocompound metabolism
- H2O + Selenomethionine <=> NH3 + 2-Oxobutyrate + Methaneselenol in the cytosol_0. Selenomethionine methanethiol-lyase (deaminating) (EC 4.4.1.1, 4.4.1.11), encoded by fig|53408.12.peg.1545.
- H2O + ATP + Selenide <=> Phosphate + AMP + 2 H+ + Selenophosphate in the cytosol_0. ATP:selenide, water phosphotransferase (EC 2.7.9.3), encoded by fig|53408.12.peg.4022.

superpathway of phospholipid biosynthesis II (plants)
- CTP + N-Methylethanolamine phosphate <=> PPi + CDP-N-methylethanolamine in the cytosol_0. CTP:N-methylethanolamine-phosphate cytidylyltransferase (EC 2.7.7.57), encoded by fig|53408.12.peg.1632 or fig|53408.12.peg.4764 or fig|53408.12.peg.4717.

ATP biosynthesis
- ADP [cytosol_0] + Phosphate [cytosol_0] + 4 H+ [extracellular_0] <=> H2O [cytosol_0] + ATP [cytosol_0] + 3 H+ [cytosol_0]. F1 ATPase (EC 3.6.3.14, 7.1.2.2), encoded by unknown gene and fig|53408.12.peg.6201 and fig|53408.12.peg.6203 and unknown gene and fig|53408.12.peg.6209 and unknown gene and fig|53408.12.peg.6204 and fig|53408.12.peg.6202 and fig|53408.12.peg.6205.

Stilbenoid, diarylheptanoid and gingerol biosynthesis
- 3 H+ + 3 Malonyl-CoA + Cinnamoyl-CoA <=> 4 CoA + 4 CO2 + Pinosylvin in the cytosol_0. Malonyl-CoA:cinnamoyl-CoA malonyltransferase (cyclizing) (EC 2.3.1.146), encoded by fig|53408.12.peg.5229.

adenosylcobalamin biosynthesis II (aerobic)
- S-Adenosyl-L-methionine + UroporphyrinogenIII <=> S-Adenosyl-homocysteine + H+ + Precorrin 1 in the cytosol_0. S-adenosyl-L-methionine:uroporphyrinogen-III C-methyltransferase (EC 2.1.1.107), encoded by fig|53408.12.peg.3943 or fig|53408.12.peg.3808.
- S-Adenosyl-L-methionine + Precorrin 1 <=> S-Adenosyl-homocysteine + Precorrin 2 in the cytosol_0. S-adenosyl-L-methionine:precorrin-1 C-methyltransferase (EC 2.1.1.107), encoded by fig|53408.12.peg.3808 or fig|53408.12.peg.3943.

D-Alanine metabolism
- L-Alanine <=> D-Alanine in the cytosol_0. alanine racemase (EC 5.1.1.1), encoded by fig|53408.12.peg.6025 or fig|53408.12.peg.5658.
- ATP + 2 D-Alanine => H+ + Ala-Ala + ADP + Phosphate in the cytosol_0. D-AlanineD-Alanine ligase (ADP-forming) (EC 6.3.2.4), encoded by unknown gene.

Ethylbenzene degradation
- NADH + O2 + H+ + Ethylenzene <=> NAD + cis-1,2-Dihydro-3-ethylcatechol in the cytosol_0. rxn03740 (EC 1.14.12.-), encoded by fig|53408.12.peg.3900 or fig|53408.12.peg.2874.

Penicillin and cephalosporin biosynthesis
- H2O + Penam <=> H+ + Penicilloic acid in the cytosol_0. Penicillin hydrolase (EC 3.5.2.6), encoded by fig|53408.12.peg.4428.
- Isopenicillin N <=> Penicillin N in the cytosol_0. rxn02896 (EC 5.1.1.17), encoded by fig|53408.12.peg.2672.

L-carnitine degradation II
- NAD + Carnitine <=> NADH + H+ + 3-Dehydrocarnitine in the cytosol_0. Carnitine:NAD+ 3-oxidoreductase (EC 1.1.1.108), encoded by fig|53408.12.peg.6159.

superpathway of methylglyoxal degradation
- D-Lactate + Ubiquinone-8 => Pyruvate + Ubiquinol-8 in the cytosol_0. D-lactate dehydrogenase (EC 1.1.-.-, 1.1.2.4, 1.1.5.-), encoded by fig|53408.12.peg.4804.

aerobic respiration I (cytochrome c)
- NADH + H+ + Ubiquinone-8 => NAD + Ubiquinol-8 in the cytosol_0. dihydronicotinamide adenine dinucleotide coenzyme Q reductase (EC 1.6.5.2, 1.6.5.3, 1.6.5.9), encoded by fig|53408.12.peg.3038 or fig|53408.12.peg.1066 or fig|53408.12.peg.3711.
- Succinate + Ubiquinone-8 <=> Fumarate + Ubiquinol-8 in the cytosol_0. fumarate reductase complex ie FRD involved in anaerobic respiration repressed in aerobic respiration (EC 1.3.5.1, 1.3.99.1), encoded by fig|53408.12.peg.2387 or (unknown gene and fig|53408.12.peg.2385 and fig|53408.12.peg.2386 and unknown genes and (fig|53408.12.peg.2571 or fig|53408.12.peg.2575)) or (fig|53408.12.peg.2387 and (fig|53408.12.peg.2388 or fig|53408.12.peg.2755)).

L-methionine degradation II
- L-Methionine <=> MTTL + 2-Aminobut-2-enoate in the cytosol_0. L-methionine methanethiol-lyase (EC 4.4.1.11), encoded by fig|53408.12.peg.1545.

acetoin degradation
- NAD + CoA + ACTN <=> NADH + Acetyl-CoA + H+ + Acetaldehyde in the cytosol_0. acetyl CoA acetoin O acetyltransferase (EC 2.3.1.190), encoded by unknown gene and fig|53408.12.peg.3533 and unknown genes.

Carotenoid biosynthesis
- Violaxanthin <=> Neoxanthin in the cytosol_0. violaxanthin-neoxanthin isomerase (epoxide-opening) (EC 5.3.99.9), encoded by fig|53408.12.peg.3491.
- 9'-cis-Neoxanthin <=> 9-cis-Violaxanthin in the cytosol_0. violaxanthin neoxanthin isomerase epoxide opening (EC 5.3.99.9), encoded by fig|53408.12.peg.3491.

ophiobolin F biosynthesis
- Isopentenyldiphosphate + Geranylgeranyl diphosphate => PPi + H+ + pendp in the cytosol_0. geranylgeranyl diphosphate isopentenyl diphosphate transtransferase (EC 2.5.1.81), encoded by fig|53408.12.peg.5306 or fig|53408.12.peg.1030.

enterobacterial common antigen biosynthesis
- UDP-N-acetylglucosamine + Undecaprenylphosphate <=> UMP + Undecaprenyl diphospho N-acetyl-glucosamine in the cytosol_0. UDP N acetyl D glucosamine undecaprenyl phosphate N acetyl D glucosamine phosphotransferase (EC 2.7.8.33), encoded by fig|53408.12.peg.1761.

phenylmercury acetate degradation
- NADP + Hg <=> NADPH + H+ + Hg2+ in the cytosol_0. Hg:NADP+ oxidoreductase (EC 1.16.1.1), encoded by fig|53408.12.peg.5312.

Metabolism of xenobiotics by cytochrome P450
- NADH + H+ + Chloral hydrate <=> H2O + NAD + Trichloroethanol in the cytosol_0. Trichloroethanol:NAD+ oxidoreductase (EC 1.1.1.1), encoded by fig|53408.12.peg.491 or fig|53408.12.peg.3655 or fig|53408.12.peg.2664 or fig|53408.12.peg.5319 or fig|53408.12.peg.2300 or fig|53408.12.peg.3783 or fig|53408.12.peg.5245 or fig|53408.12.peg.6110.

Glycosphingolipid biosynthesis - ganglio series
- CMP-N-acetylneuraminate + GM3 <=> CMP + H+ + GD3 in the cytosol_0. CMP N acetylneuraminate alpha N acetylneuraminyl 2 3 beta D galactoside alpha 2 8 N acetylneuraminyltransferase (EC 2.4.99.8), encoded by fig|53408.12.peg.5306 or fig|53408.12.peg.1030.

pyruvate fermentation to hexanol (engineered)
- NADH + H+ + (2E)-Hexenoyl-CoA => NAD + Hexanoyl-CoA in the cytosol_0. trans 2 hexenoyl CoA reductase NAD plus (EC 1.3.1.44), encoded by fig|53408.12.peg.4223 or fig|53408.12.peg.1527 or fig|53408.12.peg.4221.

Zeatin biosynthesis
- ATP + DMAPP <=> PPi + H+ + Isopentenyl-ATP in the cytosol_0. 2-Isopentenyl-diphosphate:ATP delta2-isopentenyltransferase (EC 2.5.1.-, 2.5.1.112), encoded by fig|53408.12.peg.5401.
- ADP + DMAPP <=> PPi + H+ + Isopentenyl-ADP in the cytosol_0. 2-Isopentenyl-diphosphate:ADP delta2-isopentenyltransferase (EC 2.5.1.-, 2.5.1.112), encoded by fig|53408.12.peg.5401.

long-chain fatty acid activation
- ATP + CoA + ocdca => PPi + AMP + H+ + strcoa in the cytosol_0. acyl coenzyme A ligase (EC 6.2.1.3), encoded by fig|53408.12.peg.2007 or fig|53408.12.peg.1511 or fig|53408.12.peg.3324 or fig|53408.12.peg.1512 or fig|53408.12.peg.2999 or fig|53408.12.peg.3725 or fig|53408.12.peg.4044 or fig|53408.12.peg.4232 or fig|53408.12.peg.63.
- ATP + CoA + Myristic acid => PPi + AMP + H+ + Myristoyl-CoA in the cytosol_0. acyl coenzyme A ligase (EC 6.2.1.3), encoded by fig|53408.12.peg.3324 or fig|53408.12.peg.1512 or fig|53408.12.peg.1511 or fig|53408.12.peg.2007 or fig|53408.12.peg.63 or fig|53408.12.peg.4044 or fig|53408.12.peg.3725 or fig|53408.12.peg.2999 or fig|53408.12.peg.4232.

L-lysine biosynthesis V
- NADPH + H+ + N2-Acetyl-L-aminoadipyl-delta-phosphate => NADP + Phosphate + N2-Acetyl-L-aminoadipate semialdehyde in the cytosol_0. rxn04658 (EC 1.2.1.-), encoded by fig|53408.12.peg.1504 or fig|53408.12.peg.1790 or fig|53408.12.peg.1788.

L-valine degradation I
- FADH2 + Methacrylyl-CoA => FAD + H+ + Isobutyryl-CoA in the cytosol_0. isobutyryl CoA dehydrogenase (EC 1.3.8.-), encoded by fig|53408.12.peg.3908 or (fig|53408.12.peg.5723 or fig|53408.12.peg.2819 or fig|53408.12.peg.3104).

Sesquiterpenoid and triterpenoid biosynthesis
- Farnesyldiphosphate <=> PPi + H+ + alpha-Farnesene in the cytosol_0. 2E 6E farnesyl diphosphate lyase 3E 6E alpha farnesene forming (EC 4.2.3.46), encoded by fig|53408.12.peg.3998.

superpathway of cytosolic glycolysis (plants), pyruvate dehydrogenase and TCA cycle
- NAD + CoA + 2-Oxoglutarate <=> NADH + CO2 + Succinyl-CoA in the cytosol_0. 2 Oxoglutarate dehydrogenase complex (EC 1.2.1.M9, 1.2.4.2, 1.8.1.4), encoded by fig|53408.12.peg.2389 or fig|53408.12.peg.2391 or fig|53408.12.peg.2390.

trehalose biosynthesis I
- UDP-glucose + D-glucose-6-phosphate <=> UDP + Trehalose 6-phosphate in the cytosol_0. UDPglucose:D-glucose-6-phosphate 1-alpha-D-glucosyltransferase (EC 2.4.1.15), encoded by fig|53408.12.peg.2963.

arsenic detoxification (mammals)
- Arsenite [cytosol_0] <=> Arsenite [extracellular_0]. arsenite transporter via uniport, encoded by fig|53408.12.peg.2479.

superpathway of histidine, purine, and pyrimidine biosynthesis
- S-Dihydroorotate + Ubiquinone-8 => Orotate + Ubiquinol-8 in the cytosol_0. S dihydroorotate quinone oxidoreductase (EC 1.3.3.1, 1.3.5.2), encoded by fig|53408.12.peg.1884.

Polyketide sugar unit biosynthesis
- dTDP-4-amino-4,6-dideoxy-D-glucose <=> NH3 + dTDP-3-oxo-4,6-dideoxy-D-glucose in the cytosol_0. dTDP-4-amino-4,6-dideoxy-D-glucose ammonia-lyase(dTDP-3-oxo-4,6-dideoxy-D-glucose-forming) (EC 4.3.1.-), encoded by fig|53408.12.peg.2097 or fig|53408.12.peg.2671 or fig|53408.12.peg.22 or fig|53408.12.peg.5630.

L-cysteine degradation III
- HCN + Mercaptopyruvate <=> Pyruvate + H+ + Thiocyanate in the cytosol_0. 3-mercaptopyruvate:cyanide sulfurtransferase (EC 2.8.1.2), encoded by fig|53408.12.peg.646.

superpathway of purine nucleotides de novo biosynthesis II
- ATP + Formate + GAR => ADP + Phosphate + H+ + N-Formyl-GAR in the cytosol_0. glycinamide ribonucleotide transformylase (EC 2.1.2.-), encoded by fig|53408.12.peg.4918.

pentose phosphate pathway (oxidative branch) I
- NADP + D-glucose-6-phosphate <=> NADPH + H+ + 6-phospho-D-glucono-1-5-lactone in the cytosol_0. D glucose 6 phosphate NADP plus 1 oxidoreductase (EC 1.1.1.363, 1.1.1.49), encoded by fig|53408.12.peg.1684 or fig|53408.12.peg.278.

2'-deoxymugineic acid phytosiderophore biosynthesis
- 3 S-Adenosyl-L-methionine <=> 4 H+ + 3 5-Methylthioadenosine + Nicotianamine in the cytosol_0. S adenosyl L methionine S adenosyl L methionine 3 amino 3 carboxypropyltransferase (EC 2.5.1.43), encoded by fig|53408.12.peg.4446 or fig|53408.12.peg.1472.